A KEGG organism pathway
Organism: Streptococcus suis JS14 (serotype 14) (Prokaryotes > Bacteria > Bacilli > Streptococcus)
The steps and any description are KEGG's general ones. This genome's genes are matched to them by orthology.

[Reaction sequence 1]
Step 1: Pyruvate + Thiamin diphosphate => 2-(alpha-Hydroxyethyl)thiamine diphosphate. Pyruvate + Thiamin diphosphate <=> 2-(alpha-Hydroxyethyl)thiamine diphosphate + CO2 (R00014, EC 1.2.4.1). Catalysed by pyruvate dehydrogenase E1 component subunit alpha: SSUJS14_1799; pyruvate dehydrogenase E1 component subunit beta: SSUJS14_1798.
Step 2: 2-(alpha-Hydroxyethyl)thiamine diphosphate + Enzyme N6-(lipoyl)lysine <=> [Dihydrolipoyllysine-residue acetyltransferase] S-acetyldihydrolipoyllysine + Thiamin diphosphate (R03270, EC 1.2.4.1). Catalysed by pyruvate dehydrogenase E1 component subunit alpha: SSUJS14_1799; pyruvate dehydrogenase E1 component subunit beta: SSUJS14_1798.
Step 3: [Dihydrolipoyllysine-residue acetyltransferase] S-acetyldihydrolipoyllysine <=> Acetyl-CoA + Enzyme N6-(dihydrolipoyl)lysine. Acetyl-CoA + Enzyme N6-(dihydrolipoyl)lysine <=> CoA + [Dihydrolipoyllysine-residue acetyltransferase] S-acetyldihydrolipoyllysine (R02569, EC 2.3.1.12). Catalysed by pyruvate dehydrogenase E2 component (dihydrolipoyllysine-residue acetyltransferase): SSUJS14_1797.
- Alternative to steps 1-3: Pyruvate => Acetyl-CoA. Pyruvate + CoA + NAD+ <=> Acetyl-CoA + CO2 + NADH + H+ (R00209, EC 1.2.1.104). Catalysed by pyruvate dehydrogenase E1 component subunit alpha: SSUJS14_1799; pyruvate dehydrogenase E1 component subunit beta: SSUJS14_1798; dihydrolipoyl dehydrogenase: SSUJS14_1796; pyruvate dehydrogenase E2 component (dihydrolipoyllysine-residue acetyltransferase): SSUJS14_1797.
Step 4: Enzyme N6-(dihydrolipoyl)lysine <=> Enzyme N6-(lipoyl)lysine. Enzyme N6-(dihydrolipoyl)lysine + NAD+ <=> Enzyme N6-(lipoyl)lysine + NADH + H+ (R07618, EC 1.8.1.4). Catalysed by dihydrolipoyl dehydrogenase: SSUJS14_1796.

[Reaction sequence 2]
Step 1: Acetyl-CoA <=> Acetyl phosphate. Acetyl-CoA + Orthophosphate <=> CoA + Acetyl phosphate (R00230, EC 2.3.1.8). Catalysed by phosphate acetyltransferase: eutD (SSUJS14_1038).
Step 2: Acetyl phosphate <=> Acetate. ATP + Acetate <=> ADP + Acetyl phosphate (R00315, EC 2.7.2.1). Catalysed by acetate kinase: ackA (SSUJS14_0134).

[Further reactions]
- Phosphoenolpyruvate => Oxaloacetate. Orthophosphate + Oxaloacetate <=> H2O + Phosphoenolpyruvate + CO2 (R00345, EC 4.1.1.31). Catalysed by phosphoenolpyruvate carboxylase: SSUJS14_0491.
- Phosphoenolpyruvate => Pyruvate. ATP + Pyruvate <=> ADP + Phosphoenolpyruvate (R00200, EC 2.7.1.40). Catalysed by pyruvate kinase: SSUJS14_0507.
- Acetyl phosphate => Acetate. Acetyl phosphate + H2O <=> Acetate + Orthophosphate (R00317, EC 3.6.1.7). Catalysed by acylphosphatase: SSUJS14_1683.
- Acetyl-CoA + Formate <=> Pyruvate. Acetyl-CoA + Formate <=> CoA + Pyruvate (R00212, EC 2.3.1.54). Catalysed by formate C-acetyltransferase: SSUJS14_0195.
- Acetyl-CoA => Acetoacetyl-CoA. 2 Acetyl-CoA <=> CoA + Acetoacetyl-CoA (R00238, EC 2.3.1.9). Catalysed by acetyl-CoA C-acetyltransferase: SSUJS14_1611.
- Acetyl-CoA => Malonyl-CoA. ATP + Acetyl-CoA + HCO3- <=> ADP + Orthophosphate + Malonyl-CoA (R00742, EC 6.4.1.2). Catalysed by acetyl-CoA carboxylase, biotin carboxylase subunit: SSUJS14_1758; acetyl-CoA carboxylase carboxyl transferase subunit alpha: SSUJS14_1756; acetyl-CoA carboxylase carboxyl transferase subunit beta: SSUJS14_1757; acetyl-CoA carboxylase biotin carboxyl carrier protein: SSUJS14_1760.
- Acetyl-CoA => alpha-Isopropylmalate. alpha-Isopropylmalate + CoA <=> Acetyl-CoA + 3-Methyl-2-oxobutanoic acid + H2O (R01213, EC 2.3.3.13). Catalysed by 2-isopropylmalate synthase: SSUJS14_1907.
- Phosphoenolpyruvate => Pyruvate. Nucleoside triphosphate + Pyruvate <=> NDP + Phosphoenolpyruvate (R02320, EC 2.7.1.40). Catalysed by pyruvate kinase: SSUJS14_0507.
- (S)-Lactate <=> Pyruvate. (S)-Lactate + NAD+ <=> Pyruvate + NADH + H+ (R00703, EC 1.1.1.27). Catalysed by L-lactate dehydrogenase: ldh (SSUJS14_1052).
- Acetaldehyde <=> Acetyl-CoA. Acetaldehyde + CoA + NAD+ <=> Acetyl-CoA + NADH + H+ (R00228, EC 1.2.1.10). Catalysed by acetaldehyde dehydrogenase / alcohol dehydrogenase: SSUJS14_0267.
- Ethanol <=> Acetaldehyde. Ethanol + NAD+ <=> Acetaldehyde + NADH + H+ (R00754, EC 1.1.1.1). Catalysed by acetaldehyde dehydrogenase / alcohol dehydrogenase: SSUJS14_0267; alcohol dehydrogenase, propanol-preferring: adhA (SSUJS14_0266).
- (R)-S-Lactoylglutathione => (R)-Lactate. (R)-S-Lactoylglutathione + H2O <=> Glutathione + (R)-Lactate (R01736, EC 3.1.2.6). Catalysed by hydroxyacylglutathione hydrolase: SSUJS14_0517.
- (R)-S-Lactoylglutathione <=> Methylglyoxal. (R)-S-Lactoylglutathione <=> Glutathione + Methylglyoxal (R02530, EC 4.4.1.5). Catalysed by lactoylglutathione lyase: SSUJS14_1304, SSUJS14_1607.

This pathway is Pyruvate metabolism - Streptococcus suis JS14 (serotype 14).
KEGG pathway sui00620
Class: Metabolism > Carbohydrate metabolism

[Modules complete in this genome]
- Phosphate acetyltransferase-acetate kinase pathway, acetyl-CoA => acetate (M00579)
- Pyruvate oxidation, pyruvate => acetyl-CoA (M00307)
